Organism: Escherichia coli O157:H7
Category: Metabolite Pathway / Metabolic
Propagated by homology from SMP0641404

Summary
Phospholipids are membrane components in E. coli. The major phospholipids of E. coli are phosphatidylethanolamine, phosphatidylglycerol, and cardiolipin. All phospholipids contain sn-glycerol-3-phosphate esterified with fatty acids at the sn-1 and sn-2 positions. The reaction starts from a glycerone phosphate (dihydroxyacetone phosphate) produced in glycolysis. The glycerone phosphate is transformed into an sn-glycerol 3-phosphate (glycerol 3 phosphate) by NADPH-driven glycerol-3-phosphate dehydrogenase. sn-Glycerol 3-phosphate is transformed to a 1-acyl-sn-glycerol 3-phosphate (lysophosphatidic acid). This can be achieved by an sn-glycerol-3-phosphate acyltransferase that interacts either with a long-chain acyl-CoA or with an acyl-[acp]. The 1-acyl-sn-glycerol 3-phosphate is transformed into a 1,2-diacyl-sn-glycerol 3-phosphate (phosphatidic acid) through a 1-acylglycerol-3-phosphate O-acyltransferase. This compound is then converted into a CPD-diacylglycerol through a CTP phosphatidate cytididyltransferase. CPD-diacylglycerol can be transformed either into an L-1-phosphatidylserine or an L-1-phosphatidylglycerol-phosphate through a phosphatidylserine synthase or a phosphatidylglycerophosphate synthase, respectively. The L-1-phosphatidylserine transforms into L-1-phosphatidylethanolamine through a phosphatidylserine decarboxylase. On the other hand, L-1-phosphatidylglycerol-phosphate gets transformed into an L-1-phosphatidyl-glycerol through a phosphatidylglycerophosphatase. These 2 products combine to produce a cardiolipin and an ethanolamine. The L-1 phosphatidyl-glycerol can also interact with cardiolipin synthase resulting in a glycerol and a cardiolipin.

References
PMID 8041620, PMID 9278503, PMID 16738553, PMID 10074094, PMID 6251087, PMID 6997313, PMID 1557036, PMID 2995358, PMID 2002065, PMID 9205837, PMID 3042771, PMID 7610040, PMID 2846511, PMID 8940025, PMID 9097039, PMID 2846510, PMID 8905232

Pathway: Cardiolipin Biosynthesis CL(15:0/12:0(3-OH)/15:0/12:0(3-OH)) (SMP0673100)